1929999.0 (lanl/friendlyNets): Exchange and demand reactions
Organism: Bacteroides sp. Phil13
66 reactions.

Boundary reactions, extracellular space, both ways: H+; Adenosine; Fumarate; Succinate; Pb; Deoxyuridine; PPi; L-Proline; Na+; Cd2+; Cbl; Inosine; Cytidine; Cu2+; Thymidine; chromate; K+; Phosphate; Deoxyadenosine; Zn2+; Uridine; Deoxycytidine; Spermidine; Xylose; Butyro-betaine; Deoxyguanosine; Putrescine; Glucuronate; XAN; Deoxyinosine; D-Galacturonate; Fe2+; L-Lactate; BET; Mn2+; Co2+; Guanosine; ARSENOBETAINE; Cl-; Hg2+; D-Malate; crotonobetaine; Mg; L-Fucose; Sulfate; Vitamin B12; Uracil; L-Lysine; Adenine; Calomide; Oxalate; Formate; H2O; fe3; O2; Methanol; CO2.

Boundary reactions, cytosol, leaves the system: S-Adenosyl-4-methylthio-2-oxobutanoate; Biomass; glycogen(n-1).

Boundary reactions, extracellular space, enters the system: Thiamin; GSH; Ca2+; Heme; BIOT; 1,2-Diacyl-sn-glycerol dioctadecanoyl.